Mycolic Acid Biosynthesis in an organism or community that the file does not name
Subsystem of GintestinalisAssemblageADH (maureencarey/paradigm), a genome-scale metabolic model of an organism or community that the file does not name. It holds 3 reactions and 1 gene.
The model file names no subsystems; reactions are grouped by the subsystem or pathway that their identifiers have in BiGG, VMH, KEGG or MetaCyc, so a group may be only a fragment of its pathway.

reaction | equation | compartment | EC | gene rule | PMID
MYCSacp58 | 47 H+ + Hexacosanoate n C260 + 16 Malonyl-[acyl-carrier protein] + 30 NADPH => 15 Acyl carrier protein + 16 CO2 + 17 H2O + Keto meroacid ACP + 30 NADP+ | cytosol | - | DHA2_150856-t26_1-p1 | -
MYCSacp56 | 42 H+ + Hexacosanoate n C260 + 15 Malonyl-[acyl-carrier protein] + 30 NADPH => 14 Acyl carrier protein + 15 CO2 + 16 H2O + Methoxy meroacid ACP + 30 NADP+ | cytosol | - | DHA2_150856-t26_1-p1 | -
MYCSacp50 | 33 H+ + Hexacosanoate n C260 + 12 Malonyl-[acyl-carrier protein] + 24 NADPH => 11 Acyl carrier protein + 12 CO2 + 13 H2O + Alpha meroacid ACP + 24 NADP+ | cytosol | - | DHA2_150856-t26_1-p1 | -